Glycine, serine and threonine metabolism in Homo sapiens
Subsystem of blankName (saracardoso/Metabolic_Models), a genome-scale metabolic model of Homo sapiens. It holds 63 reactions and 50 genes.

1. MAR00457, EC 2.7.1.31
   ATP + glycerate → 3-phospho-D-glycerate + ADP + H+  (cytosol)
   Genes: GLYCTK
   Evidence: PMID 16753811, 216417, 2537226, 6252205

2. MAR03839, EC 1.1.1.95
   3-phospho-D-glycerate + NAD+ ⇌ 3-phosphonooxypyruvate + H+ + NADH  (cytosol)
   Genes: PHGDH or UBAC2
   Evidence: PMID 14645240

3. MAR03841, EC 2.6.1.52
   3-phosphonooxypyruvate + glutamate ⇌ 3-phosphoserine + AKG  (cytosol)
   Genes: PSAT1
   Evidence: PMID 12633500, 6089514

4. MAR03843, EC 3.1.3.3
   3-phosphoserine + H2O → Pi + serine  (cytosol)
   Genes: VPS29 or PSPH
   Evidence: PMID 4307821 Closed in the default model.

5. MAR03845, EC 2.1.2.1
   serine + THF → 5,10-methylene-THF + glycine + H2O  (cytosol)
   Genes: SHMT1
   Evidence: PMID 10762066, 6821365, 8505317 Closed in the default model.

6. MAR03901, EC 2.1.1.20
   glycine + SAM → H+ + SAH + sarcosine  (cytosol)
   Genes: GNMT
   Evidence: PMID 9597750 Closed in the default model.

7. MAR04700, EC 1.5.8.4
   formaldehyde + H+ + NADPH + sarcosine ⇌ dimethylglycine + H2O + NADP+  (cytosol)
   Genes: PDPR or DMGDH

8. MAR04582, EC 2.1.4.1
   arginine + glycine → guanidinoacetate + ornithine  (cytosol)
   Genes: GATM
   Evidence: PMID 15465786, 9148748 Closed in the default model.

9. Formation of Hexanoyl-Glycine, EC 2.3.1.13
   glycine + hexanoyl-CoA → CoA + H+ + Hexanoyl-Glycine  (cytosol)
   Genes: GLYAT
   Evidence: PMID 500826, 8283379, 22133302, 8725270 Closed in the default model.

10. Formation of Suberyl-Glycine, EC 2.3.1.13
   glycine + Suberyl Coenzyme A → CoA + H+ + Suberyl-Glycine  (cytosol)
   Genes: GLYAT
   Evidence: PMID 2775902, 947635 Closed in the default model.

11. MAR03883, EC 4.3.1.17, 4.3.1.19
   serine → H+ + NH3 + pyruvate  (cytosol)
   Genes: SDS or SDSL or SRR
   Evidence: PMID 4433562 Closed in the default model.

12. MAR04198, EC 2.6.1.51
   pyruvate + serine → alanine + hydroxypyruvate  (cytosol)
   Genes: AGXT
   Evidence: PMID 10347152, 6469715

13. MAR04200, EC 4.3.1.17, 4.3.1.19
   serine → dehydroalanine + H2O  (cytosol)
   Genes: SDS or SDSL or SRR
   Evidence: PMID 4433562

14. MAR03974, EC 4.3.1.17, 4.3.1.19
   dehydroalanine + H2O → H+ + NH3 + pyruvate  (cytosol)
   Genes: SDS or SDSL or SRR
   Evidence: PMID 15618015, 4156834 Closed in the default model.

15. MAR00460, EC 2.7.1.31
   ATP + glycerate → 3-phospho-D-glycerate + ADP + H+  (mitochondria)
   Genes: GLYCTK
   Evidence: PMID 16753811, 216417, 2537226, 6252205

16. MAR03750, EC 2.3.1.13
   CoA + H+ + isobutyrylglycine → glycine + isobutyryl-CoA  (mitochondria)
   Genes: GLYAT or GLYATL2 or GLYATL1
   Evidence: PMID 3707752 Closed in the default model.

17. MAR03771, EC 2.3.1.13
   CoA + H+ + isovalerylglycine ⇌ glycine + isovaleryl-CoA  (mitochondria)
   Genes: GLYAT or GLYATL2 or GLYATL1
   Evidence: PMID 3707752

18. MAR03782, EC 2.3.1.13
   2-methylbutyryl-CoA + glycine → 2-methylbutyrylglycine + CoA + H+  (mitochondria)
   Genes: GLYAT or GLYATL2 or GLYATL1
   Evidence: PMID 3707752 Closed in the default model.

19. MAR03847, EC 2.3.1.29
   CoA + L-2-amino-3-oxobutanoic acid ⇌ acetyl-CoA + glycine  (mitochondria)
   Genes: GCAT

20. Acetylation of Glycine
   acetyl-CoA + glycine → CoA + H+ + Acetyl-Glycine  (mitochondria)
   Evidence: PMID 24816252

21. Acetylation of Threonine
   acetyl-CoA + threonine → CoA + H+ + Acetyl-Threonine  (mitochondria)
   Evidence: PMID 24816252 Closed in the default model.

22. Acetylation of Homoserine
   acetyl-CoA + homoserine → CoA + H+ + Acetylhomoserine  (mitochondria)
   Evidence: PMID 24816252 Closed in the default model.

23. MAR04742, EC 2.3.1.37
   glycine + H+ + succinyl-CoA → 5-aminolevulinate + CO2 + CoA  (mitochondria)
   Genes: ALAS1 or ALAS2 or CPNE7
   Evidence: PMID 7592562 Closed in the default model.

24. MAR04792, EC 2.1.2.1
   5,10-methylene-THF + glycine + H2O ⇌ serine + THF  (mitochondria)
   Genes: SHMT2
   Evidence: PMID 10762066, 6821365, 8505317

25. MAR08434, EC 1.8.1.4, 2.1.2.10
   S-aminomethyldihydrolipoamide + THF → 5,10-methylene-THF + dihydrolipoamide + H+ + NH3  (mitochondria)
   Genes: DLD and GCSH and AMT and GLDC

26. MAR06409, EC 1.8.1.4, 2.1.2.10
   H+ + lipoamide + NADH ⇌ dihydrolipoamide + NAD+  (mitochondria)
   Genes: DLD and GCSH and AMT and GLDC
   Evidence: PMID 2643922

27. MAR08436, EC 1.8.1.4, 2.1.2.10
   S-aminomethyldihydrolipoylprotein + THF → 5,10-methylene-THF + dihydrolipoylprotein + H+ + NH3  (mitochondria)
   Genes: DLD and GCSH and AMT and GLDC

28. MAR08437, EC 1.8.1.4, 2.1.2.10
   H+ + lipoylprotein + NADH ⇌ dihydrolipoylprotein + NAD+  (mitochondria)
   Genes: DLD and GCSH and AMT and GLDC

29. MAR08433, EC 1.8.1.4, 2.1.2.10
   glycine + H+ + lipoamide → CO2 + S-aminomethyldihydrolipoamide  (mitochondria)
   Genes: DLD and GCSH and AMT and GLDC

30. MAR08435, EC 1.4.4.2
   glycine + H+ + lipoylprotein → CO2 + S-aminomethyldihydrolipoylprotein  (mitochondria)
   Genes: DLD and GCSH and AMT and GLDC

31. Formation of Propionyl-Glycine, EC 2.3.1.13
   glycine + propanoyl-CoA → CoA + H+ + Propionyl-Glycine  (mitochondria)
   Genes: GLYAT Closed in the default model.

32. Formation of Tiglylglycine, EC 2.3.1.13
   glycine + tiglyl-CoA → CoA + H+ + Tiglyl Glycine  (mitochondria)
   Genes: GLYAT Closed in the default model.

33. MAR03770, EC 1.3.8.5
   3-methylcrotonyl-CoA + FADH2 ⇌ FAD + isovaleryl-CoA  (mitochondria)
   Genes: ACADSB

34. MAR03752, EC 1.3.8.5
   FADH2 + methacrylyl-CoA ⇌ FAD + isobutyryl-CoA  (mitochondria)
   Genes: ACADSB

35. MAR03772, EC 2.3.1.13
   3-methylcrotonoylglycine + CoA + H+ → 3-methylcrotonyl-CoA + glycine  (mitochondria)
   Genes: GLYAT or GLYATL2 or GLYATL1
   Evidence: PMID 657530, 11406611 Closed in the default model.

36. MAR03784, EC 1.3.8.5
   2-methylbutyryl-CoA + FAD → FADH2 + tiglyl-CoA  (mitochondria)
   Genes: ACADSB Closed in the default model.

37. MAR03849, EC 1.5.3.1, 1.5.99.1
   H2O + O2 + sarcosine → formaldehyde + glycine + H2O2  (peroxisome)
   Genes: SARDH or PIPOX Closed in the default model.

38. MAR04789, EC 1.4.3.3
   glycine + H2O + O2 → glyoxalate + H+ + H2O2 + NH3  (peroxisome)
   Genes: DAO Closed in the default model.

39. MAR04791, EC 2.6.1.44
   alanine + glyoxalate → glycine + pyruvate  (peroxisome)
   Genes: AGXT Closed in the default model.

40. MAR04467, EC 2.6.1.51
   pyruvate + serine → alanine + hydroxypyruvate  (peroxisome)
   Genes: AGXT Closed in the default model.

41. MAR03852, EC 1.4.3.21
   aminoacetone + H2O + O2 → H+ + H2O2 + methylglyoxal + NH3  (cytosol)
   Genes: AOC3 Closed in the default model.

42. MAR03856, EC 1.1.1.79, 1.1.1.81
   H+ + methylglyoxal + NADH → D-lactaldehyde + NAD+  (cytosol)
   Genes: GRHPR

43. MAR03860
   H+ + L-2-amino-3-oxobutanoic acid → aminoacetone + CO2  (mitochondria)

44. MAR03939, EC 2.3.1.37
   2-amino-3-oxoadipate + CoA → glycine + succinyl-CoA  (mitochondria)
   Genes: ALAS1 or ALAS2 or CPNE7
   Evidence: PMID 7592562 Closed in the default model.

45. MAR04199, EC 3.5.1.14
   H2O + N-acetyl-L-alanine → acetate + alanine  (cytosol)
   Genes: ABHD14A-ACY1 or ACY1
   Evidence: PMID 9518469 Closed in the default model.

46. MAR04584, EC 2.7.3.2
   ATP + creatine ⇌ ADP + creatine-phosphate + H+  (cytosol)
   Genes: CKM or CKMT2 or CKB or CKMT1A or CKMT1B

47. MAR04696, EC 1.1.99.1
   choline + NAD+ → betaine_aldehyde + H+ + NADH  (cytosol)
   Genes: CHDH

48. MAR04697, EC 1.2.1.8
   betaine_aldehyde + H2O + NAD+ → betaine + 2 H+ + NADH  (cytosol)
   Genes: ALDH7A1
   Evidence: PMID 10505788, 7646513

49. MAR04699, EC 2.1.1.5
   betaine + homocysteine → dimethylglycine + methionine  (cytosol)
   Genes: BHMT2 or BHMT

50. MAR04698, EC 1.2.1.8
   betaine_aldehyde + H2O + NADP+ → betaine + 2 H+ + NADPH  (cytosol)
   Genes: ALDH7A1
   Evidence: PMID 10505788, 7646513

51. MAR04788, EC 2.6.1.44
   alanine + glyoxalate → glycine + pyruvate  (mitochondria)
   Genes: AGXT2 or AGXT Closed in the default model.

52. MAR08439, EC 1.5.8.4
   dimethylglycine + FAD + H2O → FADH2 + formaldehyde + sarcosine  (mitochondria)
   Genes: DMGDH

53. MAR08441, EC 1.1.99.1
   choline + FAD → betaine_aldehyde + FADH2  (mitochondria)
   Genes: CHDH

54. MAR08440, EC 1.2.1.8
   betaine_aldehyde + H2O + NAD+ → betaine + 2 H+ + NADH  (mitochondria)
   Genes: ALDH7A1

55. MAR09718, EC 2.7.1.39
   ATP + homoserine → ADP + H+ + O-phospho-L-homoserine  (cytosol)

56. MAR09486, EC 4.2.3.1
   H2O + O-phospho-L-homoserine → Pi + threonine  (cytosol)
   Genes: THNSL1

57. MAR04284
   threonine → acetaldehyde + glycine  (cytosol) Closed in the default model.

58. MAR04348, EC 4.3.1.19
   threonine → 2-oxobutyrate + H+ + NH3  (cytosol)
   Genes: SDS or SDSL Closed in the default model.

59. MAR08442, EC 1.2.7.2
   2-oxobutyrate + CoA + NAD+ → CO2 + NADH + propanoyl-CoA  (cytosol) Closed in the default model.

60. MAR05392, EC 6.3.2.17
   6 ATP + 6 glutamate + THF → 6 ADP + 6 H+ + 6 Pi + THF-hexaglutamate  (cytosol)
   Genes: FPGS
   Evidence: PMID 16859665, 2645826, 2695555, 7027025, 7142207

61. MAR05393, EC 3.4.19.9
   6 H2O + THF-hexaglutamate → 6 glutamate + THF  (cytosol)
   Genes: GGH
   Evidence: PMID 12909365, 16859665

62. MAR07702, EC 1.1.1.79, 1.1.1.81
   glyoxalate + H+ + NADPH ⇌ glycolate + NADP+  (cytosol)
   Genes: GRHPR

63. MAR07703, EC 1.1.3.15
   glycolate + O2 → glyoxalate + H2O2  (cytosol)
   Genes: HAO1 or HAO2 Closed in the default model.